One subsystem of Lactobacillus brevis subsp gravesensis ATCC 27305 (princebaban11-AxcGod/Cognibiota_Insilico), a genome-scale metabolic model of Levilactobacillus brevis: 54 reactions and 77 genes.
The model file names no subsystems; reactions are grouped by the subsystem or pathway that their identifiers have in BiGG, VMH, KEGG or MetaCyc, so a group may be only a fragment of its pathway.

1. Gamma-Glutamylcysteine Synthetase, EC 6.3.2.2
   ATP-energy + L-cysteine + L-glutamate -> ADP + Gamma-L-glutamyl-L-cysteine + H+ + phosphate  (cytosol)
   Genes: 525310.3.peg.2734 or (525310.3.peg.31 and 525310.3.peg.32 and 525310.3.peg.34)

2. Pyridoxal Kinase, EC 2.7.1.35
   ATP-energy + Pyridoxal -> ADP + H+ + Pyridoxal 5-phosphate  (cytosol)
   Genes: 525310.3.1000_11.peg

3. Isopentenyl-Diphosphate D-Isomerase, EC 5.3.3.2
   Isopentenyl diphosphate <-> Dimethylallyl diphosphate  (cytosol)
   Genes: 525310.3.peg.2216

4. Dimethylallyltranstransferase, EC 2.5.1.1
   Dimethylallyl diphosphate + Isopentenyl diphosphate -> Diphosphate + Geranyl diphosphate + H+  (cytosol)
   Genes: 525310.3.peg.2354

5. Geranyltranstransferase, EC 2.5.1.10
   Geranyl diphosphate + Isopentenyl diphosphate -> Farnesyl diphosphate + Diphosphate  (cytosol)
   Genes: 525310.3.peg.2354

6. Undecaprenyl diphosphate synthase, EC 2.5.1, 2.5.1.31, 2.5.1.
   Farnesyl diphosphate + 8 Isopentenyl diphosphate -> 8 Diphosphate + Undecaprenyl diphosphate  (cytosol)

7. Cobinamide adenyltransferase, EC 2.5.1.17
   ATP-energy + Cobinamide + H+ <-> Adenosyl cobinamide + Triphosphate(5-)  (cytosol)
   Genes: 525310.3.peg.1058

8. Cob(I)alamin adenosyltransferase, EC 2.5.1.17
   ATP-energy + Cob(I)alamin + H+ <-> Adenosylcobalamin + Triphosphate(5-)  (cytosol)
   Genes: 525310.3.peg.1058

9. Alpha-ribazole 5-phosphate phosphatase, EC 3.1.3.73
   N1-(5-Phospho-alpha-D-ribosyl)-5,6-dimethylbenzimidazole + H2O -> phosphate + N1-(alpha-D-ribosyl)-5,6-dimethylbenzimidazole  (cytosol)
   Genes: 525310.3.peg.136

10. Adenosylcobalamin 5-phosphate synthase, EC 2.7.8.26
   Adenosine-GDP-cobinamide + N1-(alpha-D-ribosyl)-5,6-dimethylbenzimidazole -> Adenosylcobalamin + GMP + H+  (cytosol)
   Genes: 525310.3.135_37.peg

11. Acyl-carrier protein synthase, EC 2.7.8.7
   Apoprotein [Acyl Carrier Protein] + CoA -> Acyl carrier protein + H+ + Adenosine 3,5-bismonophosphate(4-)  (cytosol)
   Genes: 525310.3.peg.2705

12. Dihydrofolate synthase, EC 6.3.2.12, 6.3.2.17
   ATP-energy + Dihydropteroate + L-glutamate -> ADP + 7,8-Dihydrofolate + H+ + phosphate  (cytosol)
   Genes: 525310.3.2046_11_19.peg or 525310.3.2246_11_19.peg

13. Dihydrofolate Reductase, EC 1.5.1.3
   7,8-Dihydrofolate + H+ + NADPH <-> NADP+ + 5,6,7,8-Tetrahydrofolate  (cytosol)
   Genes: 525310.3.2200_12.peg

14. Dephospho Coenzyme A Kinase, EC 2.7.1.24
   ATP-energy + Dephospho-CoA -> ADP + CoA + H+  (cytosol)
   Genes: 525310.3.2413_12.peg

15. Erythrose 4-phosphate dehydrogenase, EC 1.2.1.72
   D-Erythrose 4-phosphate + H2O + NAD+ <-> 4-Phospho-D-erythronate + 2 H+ + NADH  (cytosol)
   Genes: 525310.3.1065.peg or 525310.3.1099.peg or 525310.3.2513.peg

16. Erythronate 4-phosphate (4per) dehydrogenase, EC 1.1.1.290
   4-Phospho-D-erythronate + NAD+ <-> H+ + NADH + 2-Oxo-3-hydroxy-4-phosphobutanoate  (cytosol)
   Genes: 525310.3.1397_4.peg or 525310.3.1600_4.peg or 525310.3.1945_4.peg or 525310.3.2300_4.peg or 525310.3.891_4.peg or 525310.3.934_4.peg or 525310.3.97_4.peg

17. O-Phospho-4-hydroxy-L-threonine:2-oxoglutarate aminotransferase, EC 2.6.1.52
   L-glutamate + 2-Oxo-3-hydroxy-4-phosphobutanoate <-> 2-Oxoglutarate + O-Phospho-4-hydroxy-L-threonine  (cytosol)
   Genes: 525310.3.98.peg

18. 4-Hydroxy-L-threonine synthase, EC 4.2.3, 4.2.3.1
   H2O + O-Phospho-4-hydroxy-L-threonine -> 4-Hydroxy-L-threonine + phosphate  (cytosol)
   Genes: 525310.3.peg.1127

19. GTP Cyclohydrolase I, EC 3.5.4.16
   GTP + H2O -> 7,8-dihydroneopterin 3-triphosphate(4-) + Formate + H+  (cytosol)
   Genes: 525310.3.2245_1.peg

20. GTP diphosphokinase, EC 2.7.6.5
   ATP-energy + GTP -> AMP + Guanosine 3-diphosphate 5-triphosphate + H+  (cytosol)
   Genes: 525310.3.peg.1252 or 525310.3.peg.2148 or 525310.3.peg.2738

21. Hydroxyethylthiazole kinase, EC 2.7.1.50
   4-Methyl-5-(2-hydroxyethyl)-thiazole + ATP-energy -> 4-Methyl-5-(2-phosphoethyl)-thiazole + ADP + H+  (cytosol)
   Genes: 525310.3.peg.434

22. Thiamine-phosphate diphosphorylase, EC 2.5.1.3
   2-Methyl-4-amino-5-hydroxymethylpyrimidine diphosphate + 4-Methyl-5-(2-phosphoethyl)-thiazole + H+ -> Diphosphate + Thiamin monophosphate  (cytosol)
   Genes: 525310.3.peg.1353 or 525310.3.peg.436

23. Hydroxymethylpyrimidine kinase (ATP), EC 2.7.1.49
   4-Amino-5-hydroxymethyl-2-methylpyrimidine + ATP-energy -> 4-Amino-2-methyl-5-phosphomethylpyrimidine + ADP + H+  (cytosol)
   Genes: 525310.3.peg.1482 or 525310.3.peg.435

24. Phosphomethylpyrimidine kinase, EC 2.7.4.7
   4-Amino-2-methyl-5-phosphomethylpyrimidine + ATP-energy -> 2-Methyl-4-amino-5-hydroxymethylpyrimidine diphosphate + ADP  (cytosol)
   Genes: 525310.3.1482_18.peg or 525310.3.435_18.peg

25. 2-C-methyl-D-erythritol 4-phosphate cytidylyltransferase, EC 2.7.7.60
   2-C-methyl-D-erythritol 4-phosphate + CTP + H+ -> 4-(cytidine 5-diphospho)-2-C-methyl-D-erythritol + Diphosphate  (cytosol)
   Genes: 525310.3.peg.2483

26. 4-(cytidine 5-diphospho)-2-C-methyl-D-erythritol kinase, EC 2.7.1.148
   4-(cytidine 5-diphospho)-2-C-methyl-D-erythritol + ATP-energy -> 2-phospho-4-(cytidine 5-diphospho)-2-C-methyl-D-erythritol + ADP + H+  (cytosol)
   Genes: 525310.3.peg.2684

27. NAD Kinase, EC 2.7.1.23
   ATP-energy + NAD+ -> ADP + H+ + NADP+  (cytosol)
   Genes: 525310.3.peg.2739

28. NAD synthase (nh3), EC 6.3.1.5, 6.3.5.1
   ATP-energy + Deamino-NAD+ + Ammonium -> AMP + H+ + NAD+ + Diphosphate  (cytosol)
   Genes: 525310.3.2615.peg

29. Pantothenate Kinase, EC 2.7.1.33
   ATP-energy + (R)-Pantothenate -> D-4-Phosphopantothenate + ADP + H+  (cytosol)
   Genes: 525310.3.1720_7.peg

30. Phosphopantothenoylcysteine Decarboxylase, EC 4.1.1.36
   N-((R)-4-Phosphopantothenoyl)-L-cysteine + H+ -> CO2 + Pantetheine 4-phosphate  (cytosol)
   Genes: 525310.3.2346.peg

31. Riboflavin Kinase, EC 2.7.1.26
   ATP-energy + Riboflavin -> ADP + FMN + H+  (cytosol)
   Genes: 525310.3.1074_17_19.peg or 525310.3.2137_17_19.peg or 525310.3.259_17_19.peg or 525310.3.732_17_19.peg

32. FMN reductase, EC 1.5.1.-, 1.5.1.38, 1.5.1.39
   FMN + H+ + NADPH -> Reduced FMN + NADP+  (cytosol)
   Genes: 525310.3.peg.48

33. FMN Adenylyltransferase, EC 2.7.7.2
   ATP-energy + FMN -> Diphosphate + FAD  (cytosol)
   Genes: 525310.3.1074_17_19.peg or 525310.3.2137_17_19.peg or 525310.3.259_17_19.peg or 525310.3.732_17_19.peg

34. Thiazole phosphate synthesis
   ATP-energy + L-cysteine + 1-deoxy-D-xylulose 5-phosphate + L-tyrosine -> 4-Hydroxy-benzyl alcohol + 4-Methyl-5-(2-phosphoethyl)-thiazole + L-alanine + AMP + CO2 + H2O + Diphosphate  (cytosol)
   Genes: (525310.3.peg.1349 and 525310.3.peg.1350 and 525310.3.peg.1351 and 525310.3.peg.2042) or (525310.3.peg.1349 and 525310.3.peg.1350 and 525310.3.peg.1351 and 525310.3.peg.2765) or (525310.3.peg.1349 and 525310.3.peg.1350 and 525310.3.peg.1351 and 525310.3.peg.517)

35. L-aspartate oxidase, EC 1.4.3.16
   L-aspartate + O2 -> H+ + Hydrogen peroxide + Iminoaspartate  (cytosol)
   Genes: 525310.3.519.peg

36. Quinolinate synthase, EC 2.5.1.72
   Dihydroxyacetone phosphate + Iminoaspartate -> 2 H2O + phosphate + Quinolinate(2-)  (cytosol)
   Genes: 525310.3.518.peg

37. Nicotinate-Nucleotide Diphosphorylase (Carboxylating), EC 2.4.2.19
   2 H+ + 5-Phospho-alpha-D-ribose 1-diphosphate + Quinolinate(2-) -> CO2 + Nicotinate-D-ribonucleotide + Diphosphate  (cytosol)
   Genes: 525310.3.1952.peg

38. Isochorismatase, EC 3.3.2.1
   H2O + Isochorismate -> 2,3-Dihydro-2,3-dihydroxybenzoate + Pyruvate  (cytosol)
   Genes: 525310.3.peg.710

39. Nicotinamidase, EC 3.5.1.19
   H2O + Nicotinamide -> Nicotinate + Ammonium  (cytosol)
   Genes: 525310.3.peg.2474

40. Pyridoxamine Kinase, EC 2.7.1.35
   ATP-energy + Pyridoxamine -> ADP + H+ + Pyridoxamine 5-phosphate  (cytosol)
   Genes: 525310.3.peg.1000

41. Pyridoxine Kinase, EC 2.7.1.35
   ATP-energy + Pyridoxine -> ADP + H+ + Pyridoxine 5-phosphate  (cytosol)
   Genes: 525310.3.peg.1000

42. O-succinylbenzoate-CoA synthase, EC 4.2.1.113
   2-Succinyl-6-hydroxy-2,4-cyclohexadiene-1-carboxylate -> H2O + O-Succinylbenzoate  (cytosol)
   Genes: 525310.3.774.peg

43. O-succinylbenzoate-CoA ligase, EC 6.2.1.26
   ATP-energy + CoA + O-Succinylbenzoate -> AMP + Diphosphate + O-Succinylbenzoyl-CoA  (cytosol)
   Genes: 525310.3.132.peg

44. Naphthoate synthase, EC 4.1.3.36
   O-Succinylbenzoyl-CoA -> CoA + 1,4-Dihydroxy-2-naphthoate  (cytosol)
   Genes: 525310.3.131.peg

45. 1,4-dihydroxy-2-naphthoate octaprenyltransferase
   1,4-Dihydroxy-2-naphthoate + All-trans-Octaprenyl diphosphate -> 2-Demethylmenaquinone 8 + CO2 + H+ + Diphosphate  (cytosol)
   Genes: 525310.3.101.peg

46. 2-dehydropantoate 2-reductase, EC 1.1.1.169
   2-Dehydropantoate + H+ + NADPH -> NADP+ + (R)-Pantoate  (cytosol)
   Genes: 525310.3.1116.peg or 525310.3.1291.peg or 525310.3.1295.peg or 525310.3.1471.peg

47. Sirohydrochlorin dehydrogenase (NAD), EC 1.3.1.76
   Dihydrosirohydrochlorin + NAD+ -> H+ + NADH + Sirohydrochlorin  (cytosol)
   Genes: 525310.3.1237_2.peg or 525310.3.1238_1.peg

48. Uroporphyrinogen methyltransferase, EC 2.1.1.107
   2 S-Adenosyl-L-methionine + Uroporphyrinogen III -> 2 H+ + 2 S-Adenosyl-L-homocysteine + Dihydrosirohydrochlorin  (cytosol)
   Genes: 525310.3.peg.1237

49. Glutamate-1-semialdehyde aminotransferase, EC 5.4.3.8
   L-Glutamate 1-semialdehyde <-> 5-Amino-4-oxopentanoate  (cytosol)
   Genes: 525310.3.peg.1242

50. Porphobilinogen Synthase, EC 4.2.1.24
   2 5-Amino-4-oxopentanoate -> H+ + 2 H2O + Porphobilinogen  (cytosol)
   Genes: 525310.3.peg.1241

51. Hydroxymethylbilane Synthase, EC 2.5.1.61, 4.3.1.8
   H2O + 4 Porphobilinogen -> Hydroxymethylbilane + 4 Ammonium  (cytosol)
   Genes: 525310.3.peg.1240

52. Uroporphyrinogen-Iii Synthase, EC 4.2.1.75
   Hydroxymethylbilane -> H2O + Uroporphyrinogen III  (cytosol)
   Genes: 525310.3.peg.1237

53. Glutamyl-tRNA reductase, EC 1.2.1.70
   L-Glutamyl-tRNA(Glu) + H+ + NADPH -> L-Glutamate 1-semialdehyde + NADP+ + TRNA (Glu)  (cytosol)
   Genes: 525310.3.peg.1239

54. Glutamyl-tRNA synthetase, EC 6.1.1, 6.1.1.17, 6.1.1.24
   ATP-energy + L-glutamate + TRNA (Glu) -> AMP + L-Glutamyl-tRNA(Glu) + Diphosphate  (cytosol)
   Genes: 525310.3.peg.2594

Genes: 525310.3.peg.2734, 525310.3.peg.31, 525310.3.peg.32, 525310.3.peg.34, 525310.3.1000_11.peg, 525310.3.peg.2216, 525310.3.135_37.peg, 525310.3.peg.1058, 525310.3.peg.136, 525310.3.1237_2.peg, 525310.3.1238_1.peg, 525310.3.peg.1237, 525310.3.peg.48, 525310.3.peg.1127, 525310.3.peg.2705, 525310.3.peg.2684, 525310.3.2200_12.peg, 525310.3.2046_11_19.peg, 525310.3.2246_11_19.peg, 525310.3.peg.2354, 525310.3.2413_12.peg, 525310.3.1065.peg, 525310.3.1099.peg, 525310.3.2513.peg, 525310.3.1074_17_19.peg, 525310.3.2137_17_19.peg, 525310.3.259_17_19.peg, 525310.3.732_17_19.peg, 525310.3.peg.1242, 525310.3.peg.1239, 525310.3.peg.2594, 525310.3.2245_1.peg, 525310.3.peg.1252, 525310.3.peg.2148, 525310.3.peg.2738, 525310.3.peg.434, 525310.3.peg.1240, 525310.3.peg.1482, 525310.3.peg.435, 525310.3.peg.2483, 525310.3.peg.2739, 525310.3.2615.peg, 525310.3.1952.peg, 525310.3.98.peg, 525310.3.1482_18.peg, 525310.3.435_18.peg, 525310.3.1720_7.peg, 525310.3.peg.1241, 525310.3.2346.peg, 525310.3.518.peg, 525310.3.peg.1349, 525310.3.peg.1350, 525310.3.peg.1351, 525310.3.peg.2042, 525310.3.peg.2765, 525310.3.peg.517, 525310.3.peg.1353, 525310.3.peg.436, 525310.3.519.peg, 525310.3.peg.710, 525310.3.peg.2474, 525310.3.131.peg, 525310.3.1397_4.peg, 525310.3.1600_4.peg, 525310.3.1945_4.peg, 525310.3.2300_4.peg, 525310.3.891_4.peg, 525310.3.934_4.peg, 525310.3.97_4.peg, 525310.3.peg.1000, 525310.3.132.peg, 525310.3.774.peg, 525310.3.1116.peg, 525310.3.1291.peg, 525310.3.1295.peg, 525310.3.1471.peg, 525310.3.101.peg

Subsystem: Cofactor and Prosthetic Group Biosynthesis